# Cardiolipin Biosynthesis CL(i-12:0/a-17:0/i-19:0/a-25:0)[rac] (SMP0367663)

Organism: Homo sapiens
Category: Metabolite Pathway / Metabolic

## Description
Cardiolipin (CL) is an important component of the inner mitochondrial membrane where it constitutes about 20% of the total lipid composition. It is essential for the optimal function of numerous enzymes that are involved in mitochondrial energy metabolism (Wikipedia). Cardiolipin biosynthesis occurs mainly in the mitochondria, but there also exists an alternative synthesis route for CDP-diacylglycerol that takes place in the endoplasmic reticulum. This second route may supplement this pathway. All membrane-localized enzymes are coloured dark green in the image. First, dihydroxyacetone phosphate (or glycerone phosphate) from glycolysis is used by the cytosolic enzyme glycerol-3-phosphate dehydrogenase [NAD(+)] to synthesize sn-glycerol 3-phosphate. Second, the mitochondrial outer membrane enzyme glycerol-3-phosphate acyltransferase esterifies an acyl-group to the sn-1 position of sn-glycerol 3-phosphate to form 1-acyl-sn-glycerol 3-phosphate (lysophosphatidic acid or LPA). Third, the enzyme 1-acyl-sn-glycerol-3-phosphate acyltransferase converts LPA into phosphatidic acid (PA or 1,2-diacyl-sn-glycerol 3-phosphate) by esterifying an acyl-group to the sn-2 position of the glycerol backbone. PA is then transferred to the inner mitochondrial membrane to continue cardiolipin synthesis. Fourth, magnesium-dependent phosphatidate cytidylyltransferase catalyzes the conversion of PA into CDP-diacylglycerol. Fifth, CDP-diacylglycerol--glycerol-3-phosphate 3-phosphatidyltransferase synthesizes phosphatidylglycerophosphate (PGP). Sixth, phosphatidylglycerophosphatase and protein-tyrosine phosphatase dephosphorylates PGP to form phosphatidylglycerol (PG). Last, cardiolipin synthase catalyzes the synthesis of cardiolipin by transferring a phosphatidyl group from a second CDP-diacylglycerol to PG. It requires a divalent metal cation cofactor.

## Reactions among these elements
1. Dihydroxyacetone phosphate + NADH => Glycerol 3-phosphate + NAD; catalysed by Glycerol-3-phosphate dehydrogenase [NAD(+)], cytoplasmic (GPD1)
2. Isododecanoyl-CoA + Glycerol 3-phosphate => Coenzyme A + LysoPA(i-12:0/0:0); catalysed by Glycerol-3-phosphate acyltransferase (GPAM)
3. LysoPA(i-12:0/0:0) + Anteisoheptadecanoyl-CoA => PA(i-12:0/a-17:0) + Coenzyme A; catalysed by 1-Acyl-sn-glycerol-3-phosphate acyltransferase epsilon (AGPAT5)
4. Cytidine triphosphate + PA(i-12:0/a-17:0) => Pyrophosphate + CDP-DG(i-12:0/a-17:0); catalysed by Phosphatidate cytidylyltransferase 2 (CDS2)
5. CDP-DG(i-12:0/a-17:0) + Glycerol 3-phosphate => PGP(i-12:0/a-17:0) + Cytidine monophosphate; catalysed by CDP-diacylglycerol--glycerol-3-phosphate 3-phosphatidyltransferase, mitochondrial (PGS1)

## Proteins
Glycerol-3-phosphate dehydrogenase [NAD(+)], cytoplasmic (GPD1, P21695); 1-Acyl-sn-glycerol-3-phosphate acyltransferase epsilon (AGPAT5, Q9NUQ2); Phosphatidate cytidylyltransferase 2 (CDS2, O95674); CDP-diacylglycerol--glycerol-3-phosphate 3-phosphatidyltransferase, mitochondrial (PGS1, Q32NB8); Phosphatidylglycerophosphatase and protein-tyrosine phosphatase 1 (PTPMT1, Q8WUK0); Cardiolipin synthase (CRLS1, Q9UJA2); Glycerol-3-phosphate acyltransferase

## Genes in the diagram
GPAM

## Metabolites
Anteisoheptadecanoyl-CoA; CDP-DG(i-12:0/a-17:0); CDP-DG(i-19:0/a-25:0); Coenzyme A; Cytidine monophosphate; Cytidine triphosphate; Dihydroxyacetone phosphate; Glycerol 3-phosphate; Hydrogen Ion; Isododecanoyl-CoA; LysoPA(i-12:0/0:0); NAD; NADH; PA(i-12:0/a-17:0); PG(16:0/16:0); PGP(i-12:0/a-17:0); Phosphate; Pyrophosphate; Water

## References
PMID 16678169, PMID 21173190, PMID 22409430, PMID 16460752, PMID 24549054, PMID 7772607, PMID 14702039, PMID 17974005